Lysine biosynthesis - Bordetella holmesii 44057
KEGG pathway bhm00300
Organism: Bordetella holmesii 44057 (Prokaryotes > Bacteria > Betaproteobacteria > Bordetella)
The steps and any description are KEGG's general ones. This genome's genes are matched to them by orthology.
Only part of this genome's gene assignments is listed here.
Class: Metabolism > Amino acid metabolism

Lysine biosynthesis, succinyl-DAP pathway, aspartate => lysine (module M00016, complete in this genome)
Step 1: L-Aspartate => 4-Phospho-L-aspartate. ATP + L-Aspartate <=> ADP + 4-Phospho-L-aspartate (R00480, EC 2.7.2.4). Catalysed by aspartate kinase: D558_0061.
Step 2: 4-Phospho-L-aspartate => L-Aspartate 4-semialdehyde. L-Aspartate 4-semialdehyde + Orthophosphate + NADP+ <=> 4-Phospho-L-aspartate + NADPH + H+ (R02291, EC 1.2.1.11). Catalysed by aspartate-semialdehyde dehydrogenase: asd (D558_3197).
Step 3: L-Aspartate 4-semialdehyde => (2S,4S)-4-Hydroxy-2,3,4,5-tetrahydrodipicolinate. Reaction R10147.
Step 4: (2S,4S)-4-Hydroxy-2,3,4,5-tetrahydrodipicolinate => 2,3,4,5-Tetrahydrodipicolinate. 2,3,4,5-Tetrahydrodipicolinate + NAD+ + H2O <=> (2S,4S)-4-Hydroxy-2,3,4,5-tetrahydrodipicolinate + NADH + H+ (R04198, EC 1.17.1.8). Catalysed by 4-hydroxy-tetrahydrodipicolinate reductase: dapB (D558_0240). Alternatively: 2,3,4,5-Tetrahydrodipicolinate + NADP+ + H2O <=> (2S,4S)-4-Hydroxy-2,3,4,5-tetrahydrodipicolinate + NADPH + H+ (R04199, EC 1.17.1.8). Catalysed by 4-hydroxy-tetrahydrodipicolinate reductase: dapB.
Step 5: 2,3,4,5-Tetrahydrodipicolinate => N-Succinyl-2-L-amino-6-oxoheptanedioate. Succinyl-CoA + 2,3,4,5-Tetrahydrodipicolinate + H2O <=> CoA + N-Succinyl-2-L-amino-6-oxoheptanedioate (R04365, EC 2.3.1.117). Catalysed by 2,3,4,5-tetrahydropyridine-2,6-dicarboxylate N-succinyltransferase: dapD (D558_3258).
Step 6: N-Succinyl-2-L-amino-6-oxoheptanedioate <=> N-Succinyl-LL-2,6-diaminoheptanedioate. N-Succinyl-LL-2,6-diaminoheptanedioate + 2-Oxoglutarate <=> N-Succinyl-2-L-amino-6-oxoheptanedioate + L-Glutamate (R04475, EC 2.6.1.17). Catalysed by acetylornithine/N-succinyldiaminopimelate aminotransferase: D558_1489, argD (D558_2669); N-succinyldiaminopimelate aminotransferase: dapC (D558_3259).
Step 7: N-Succinyl-LL-2,6-diaminoheptanedioate => LL-2,6-Diaminoheptanedioate. N-Succinyl-LL-2,6-diaminoheptanedioate + H2O <=> Succinate + LL-2,6-Diaminoheptanedioate (R02734, EC 3.5.1.18). Catalysed by succinyl-diaminopimelate desuccinylase: D558_3257.
Step 8: LL-2,6-Diaminoheptanedioate <=> meso-2,6-Diaminoheptanedioate (R02735, EC 5.1.1.7). Catalysed by diaminopimelate epimerase: dapF (D558_1254).
Step 9: meso-2,6-Diaminoheptanedioate => L-Lysine. meso-2,6-Diaminoheptanedioate <=> L-Lysine + CO2 (R00451, EC 4.1.1.20). Catalysed by diaminopimelate decarboxylase: lysA (D558_1458).

Further reactions
meso-2,6-Diaminoheptanedioate => UDP-N-acetylmuramoyl-L-alanyl-gamma-D-glutamyl-meso-2,6-diaminopimelate. ATP + UDP-N-acetylmuramoyl-L-alanyl-D-glutamate + meso-2,6-Diaminoheptanedioate <=> ADP + Orthophosphate + UDP-N-acetylmuramoyl-L-alanyl-gamma-D-glutamyl-meso-2,6-diaminopimelate (R02788, EC 6.3.2.13). Catalysed by MurE/MurF fusion protein: murF (D558_2145).
UDP-N-acetylmuramoyl-L-alanyl-gamma-D-glutamyl-meso-2,6-diaminopimelate => UDP-N-acetylmuramoyl-L-alanyl-D-glutamyl-6-carboxy-L-lysyl-D-alanyl-D-alanine. ATP + UDP-N-acetylmuramoyl-L-alanyl-gamma-D-glutamyl-meso-2,6-diaminopimelate + D-Alanyl-D-alanine <=> ADP + Orthophosphate + UDP-N-acetylmuramoyl-L-alanyl-D-glutamyl-6-carboxy-L-lysyl-D-alanyl-D-alanine (R04617, EC 6.3.2.10). Catalysed by MurE/MurF fusion protein: murF.
L-Homoserine <=> L-Aspartate 4-semialdehyde. L-Homoserine + NAD+ <=> L-Aspartate 4-semialdehyde + NADH + H+ (R01773, EC 1.1.1.3). Catalysed by homoserine dehydrogenase: D558_2590.
L-Homoserine <=> L-Aspartate 4-semialdehyde. L-Homoserine + NADP+ <=> L-Aspartate 4-semialdehyde + NADPH + H+ (R01775, EC 1.1.1.3). Catalysed by homoserine dehydrogenase: D558_2590.

Modules complete in this genome
Lysine biosynthesis, succinyl-DAP pathway, aspartate => lysine (M00016)
